Cardiolipin Biosynthesis CL(14:0/20:3(11Z,14Z,17Z)/20:5(5Z,8Z,11Z,14Z,17Z)/20:4(5Z,8Z,11Z,14Z)) (SMP0201999)

Organism: Homo sapiens
Category: Metabolite Pathway / Metabolic

Description
Cardiolipin (CL) is an important component of the inner mitochondrial membrane where it constitutes about 20% of the total lipid composition. It is essential for the optimal function of numerous enzymes that are involved in mitochondrial energy metabolism (Wikipedia). Cardiolipin biosynthesis occurs mainly in the mitochondria, but there also exists an alternative synthesis route for CDP-diacylglycerol that takes place in the endoplasmic reticulum. This second route may supplement this pathway. All membrane-localized enzymes are coloured dark green in the image. First, dihydroxyacetone phosphate (or glycerone phosphate) from glycolysis is used by the cytosolic enzyme glycerol-3-phosphate dehydrogenase [NAD(+)] to synthesize sn-glycerol 3-phosphate. Second, the mitochondrial outer membrane enzyme glycerol-3-phosphate acyltransferase esterifies an acyl-group to the sn-1 position of sn-glycerol 3-phosphate to form 1-acyl-sn-glycerol 3-phosphate (lysophosphatidic acid or LPA). Third, the enzyme 1-acyl-sn-glycerol-3-phosphate acyltransferase converts LPA into phosphatidic acid (PA or 1,2-diacyl-sn-glycerol 3-phosphate) by esterifying an acyl-group to the sn-2 position of the glycerol backbone. PA is then transferred to the inner mitochondrial membrane to continue cardiolipin synthesis. Fourth, magnesium-dependent phosphatidate cytidylyltransferase catalyzes the conversion of PA into CDP-diacylglycerol. Fifth, CDP-diacylglycerol--glycerol-3-phosphate 3-phosphatidyltransferase synthesizes phosphatidylglycerophosphate (PGP). Sixth, phosphatidylglycerophosphatase and protein-tyrosine phosphatase dephosphorylates PGP to form phosphatidylglycerol (PG). Last, cardiolipin synthase catalyzes the synthesis of cardiolipin by transferring a phosphatidyl group from a second CDP-diacylglycerol to PG. It requires a divalent metal cation cofactor.

Proteins
Glycerol-3-phosphate dehydrogenase [NAD(+)], cytoplasmic (GPD1, P21695); 1-Acyl-sn-glycerol-3-phosphate acyltransferase epsilon (AGPAT5, Q9NUQ2); Phosphatidate cytidylyltransferase 2 (CDS2, O95674); CDP-diacylglycerol--glycerol-3-phosphate 3-phosphatidyltransferase, mitochondrial (PGS1, Q32NB8); Phosphatidylglycerophosphatase and protein-tyrosine phosphatase 1 (PTPMT1, Q8WUK0); Cardiolipin synthase (CRLS1, Q9UJA2); Glycerol-3-phosphate acyltransferase

Genes in the diagram
GPAM

Metabolites
Coenzyme A; Cytidine monophosphate; Cytidine triphosphate; Dihydroxyacetone phosphate; Eicosatrienoyl-CoA; Glycerol 3-phosphate; Hydrogen Ion; LysoPA(14:0/0:0); NAD; NADH; PG(16:0/16:0); Phosphate; Pyrophosphate; Tetradecanoyl-CoA ; Water

Reactions among these elements
1. Dihydroxyacetone phosphate + NADH => Glycerol 3-phosphate + NAD; catalysed by Glycerol-3-phosphate dehydrogenase [NAD(+)], cytoplasmic (GPD1)
2. Tetradecanoyl-CoA  + Glycerol 3-phosphate => Coenzyme A + LysoPA(14:0/0:0); catalysed by Glycerol-3-phosphate acyltransferase (GPAM), glycerol-3-phosphate acyltransferase

References
PMID 16678169, PMID 21173190, PMID 22409430, PMID 16460752, PMID 24549054, PMID 7772607, PMID 14702039, PMID 17974005